Transport, extracellular in Streptococcus agalactiae GB00867 (part 1 of 3)
Subsystem of AGORA2 Streptococcus agalactiae GB00867, a genome-scale metabolic model of Streptococcus agalactiae GB00867, version 2.01. It holds 468 reactions and 136 genes.

1. Transport of D-Glucuronate (in),1-hydroxy S-ibuprofen-glucuronide (1HIBUPGLU_St)
   1-hydroxy S-ibuprofen-glucuronide [extracellular space] -> 1-hydroxy S-ibuprofen-glucuronide [cytosol]
   Genes: 1154933.3.1209_58.peg or 1154933.3.1210_58.peg

2. beta-glucuronidase reaction product export,1-hydroxy S-ibuprofen (1HIBUP_Ste)
   1-hydroxy S-ibuprofen [cytosol] -> 1-hydroxy S-ibuprofen [extracellular space]

3. transport of D-Glucuronate 1-OH-midazolam-glucuronide (1HMDGLUCt)
   1-OH-midazolam-glucuronide [extracellular space] -> 1-OH-midazolam-glucuronide [cytosol]
   Genes: 1154933.3.1209_58.peg or 1154933.3.1210_58.peg

4. beta-glucuronidase reaction product export 1-OH-midazolam (1OHMDZte)
   1-OH-midazolam [cytosol] -> 1-OH-midazolam [extracellular space]

5. transport of D-Glucuronate 2-hydroxy-atorvastatin-acyl-glucuronide (2HATVACIDGLUCt)
   2-hydroxy-atorvastatin-acyl-glucuronide [extracellular space] -> 2-hydroxy-atorvastatin-acyl-glucuronide [cytosol]
   Genes: 1154933.3.1209_58.peg or 1154933.3.1210_58.peg

6. beta-glucuronidase reaction product export 2-hydroxy-atorvastatin-acid / ortho-hydroxy-atorvastatin acid (2HATVACIDte)
   2-hydroxy-atorvastatin-acid / ortho-hydroxy-atorvastatin acid [cytosol] -> 2-hydroxy-atorvastatin-acid / ortho-hydroxy-atorvastatin acid [extracellular space]

7. transport of D-Glucuronate 2-hydroxy-atorvastatin-lactone-glucuronide (2HATVLACGLUCt)
   2-hydroxy-atorvastatin-lactone-glucuronide [extracellular space] -> 2-hydroxy-atorvastatin-lactone-glucuronide [cytosol]
   Genes: 1154933.3.1209_58.peg or 1154933.3.1210_58.peg

8. beta-glucuronidase reaction product export 2-hydroxy-atorvastatin-lactone / ortho-hydroxy-atorvastatin lactone (2HATVLACte)
   2-hydroxy-atorvastatin-lactone / ortho-hydroxy-atorvastatin lactone [cytosol] -> 2-hydroxy-atorvastatin-lactone / ortho-hydroxy-atorvastatin lactone [extracellular space]

9. Transport of D-Glucuronate (in),2-hydroxy S-ibuprofen-glucuronide (2HIBUPGLU_St)
   2-hydroxy S-ibuprofen-glucuronide [extracellular space] -> 2-hydroxy S-ibuprofen-glucuronide [cytosol]
   Genes: 1154933.3.1209_58.peg or 1154933.3.1210_58.peg

10. beta-glucuronidase reaction product export,2-hydroxy-S-ibuprofen (2HIBUP_Ste)
   2-hydroxy-S-ibuprofen [cytosol] -> 2-hydroxy-S-ibuprofen [extracellular space]

11. transport of D-Glucuronate 2-Hydroxy Carbamazepine Glucuronide (2OH_CBZ_GLCt)
   2-Hydroxy Carbamazepine Glucuronide [extracellular space] -> 2-Hydroxy Carbamazepine Glucuronide [cytosol]
   Genes: 1154933.3.1209_58.peg or 1154933.3.1210_58.peg

12. beta-glucuronidase reaction product export 2-Hydroxycarbamazepine (2OH_CBZte)
   2-Hydroxycarbamazepine [cytosol] -> 2-Hydroxycarbamazepine [extracellular space]

13. transport of D-Glucuronate 2-Hydroxymetronidazole Glucuronide (2OH_MTZ_GLCt)
   2-Hydroxymetronidazole Glucuronide [extracellular space] -> 2-Hydroxymetronidazole Glucuronide [cytosol]
   Genes: 1154933.3.1209_58.peg or 1154933.3.1210_58.peg

14. beta-glucuronidase reaction product export 2-Hydroxymetronidazole (2OH_MTZte)
   2-Hydroxymetronidazole [cytosol] -> 2-Hydroxymetronidazole [extracellular space]

15. Transport of D-Glucuronate (in),3-hydroxy S-ibuprofen-glucuronide (3HIBUPGLU_St)
   3-hydroxy S-ibuprofen-glucuronide [extracellular space] -> 3-hydroxy S-ibuprofen-glucuronide [cytosol]
   Genes: 1154933.3.1209_58.peg or 1154933.3.1210_58.peg

16. beta-glucuronidase reaction product export,3-hydroxy S-ibuprofen (3HIBUP_Ste)
   3-hydroxy S-ibuprofen [cytosol] -> 3-hydroxy S-ibuprofen [extracellular space]

17. beta-glucuronidase reaction product export 3-methoxy-acetaminophen (3MEACMPte)
   3-methoxy-acetaminophen [cytosol] -> 3-methoxy-acetaminophen [extracellular space]

18. transport of D-Glucuronate 3-Hydroxy Carbamazepine Glucuronide (3OH_CBZ_GLCt)
   3-Hydroxy Carbamazepine Glucuronide [extracellular space] -> 3-Hydroxy Carbamazepine Glucuronide [cytosol]
   Genes: 1154933.3.1209_58.peg or 1154933.3.1210_58.peg

19. beta-glucuronidase reaction product export 3-Hydroxycarbamazepine (3OH_CBZte)
   3-Hydroxycarbamazepine [cytosol] -> 3-Hydroxycarbamazepine [extracellular space]

20. transport of D-Glucuronate 3-Hydroxydesloratadine Glucuronide (3OH_DLOR_GLCt)
   3-Hydroxydesloratadine Glucuronide [extracellular space] -> 3-Hydroxydesloratadine Glucuronide [cytosol]
   Genes: 1154933.3.1209_58.peg or 1154933.3.1210_58.peg

21. beta-glucuronidase reaction product export 3-Hydroxydesloratadine (3OH_DLORte)
   3-Hydroxydesloratadine [cytosol] -> 3-Hydroxydesloratadine [extracellular space]

22. transport of D-Glucuronate 3-Hydroxy N-Desethylamiodarone Glucuronide (3-Hydroxy_MDEA_Glc) (M15) (3OH_MDEA_GLCt)
   3-Hydroxy N-Desethylamiodarone Glucuronide (3-Hydroxy_MDEA_Glc) (M15) [extracellular space] -> 3-Hydroxy N-Desethylamiodarone Glucuronide (3-Hydroxy_MDEA_Glc) (M15) [cytosol]
   Genes: 1154933.3.1209_58.peg or 1154933.3.1210_58.peg

23. beta-glucuronidase reaction product export 3-Hydroxy N-Desethylamiodarone (3-Hydroxy_MDEA) (M8) (3OH_MDEAte)
   3-Hydroxy N-Desethylamiodarone (3-Hydroxy_MDEA) (M8) [cytosol] -> 3-Hydroxy N-Desethylamiodarone (3-Hydroxy_MDEA) (M8) [extracellular space]

24. transport of D-Glucuronate 3-Hydroxymorphinan O-Glucuronide (3OH_MXN_GLCt)
   3-Hydroxymorphinan O-Glucuronide [extracellular space] -> 3-Hydroxymorphinan O-Glucuronide [cytosol]
   Genes: 1154933.3.1209_58.peg or 1154933.3.1210_58.peg

25. beta-glucuronidase reaction product export 3-Hydroxymorphinan (3OH_MXNte)
   3-Hydroxymorphinan [cytosol] -> 3-Hydroxymorphinan [extracellular space]

26. transport of D-Glucuronate 4-Dehydroxytempol 1-O-Glucuronide (4DH_TPNO_1GLCt)
   4-Dehydroxytempol 1-O-Glucuronide [extracellular space] -> 4-Dehydroxytempol 1-O-Glucuronide [cytosol]
   Genes: 1154933.3.1209_58.peg or 1154933.3.1210_58.peg

27. beta-glucuronidase reaction product export 4-Dehydroxytempol (4DH_TPNOte)
   4-Dehydroxytempol [cytosol] -> 4-Dehydroxytempol [extracellular space]

28. transport of D-Glucuronate 4-OH-midazolam-glucuronide (4HMDGLUCt)
   4-OH-midazolam-glucuronide [extracellular space] -> 4-OH-midazolam-glucuronide [cytosol]
   Genes: 1154933.3.1209_58.peg or 1154933.3.1210_58.peg

29. beta-glucuronidase reaction product export 4-OH-midazolam (4OHMDZte)
   4-OH-midazolam [cytosol] -> 4-OH-midazolam [extracellular space]

30. transport of D-Glucuronate 4-Hydroxydiclofenac Glucuronide (4OH_DCF_GLCt)
   4-Hydroxydiclofenac Glucuronide [extracellular space] -> 4-Hydroxydiclofenac Glucuronide [cytosol]
   Genes: 1154933.3.1209_58.peg or 1154933.3.1210_58.peg

31. beta-glucuronidase reaction product export 4-Hydroxydiclofenac (4OH_DCFte)
   4-Hydroxydiclofenac [cytosol] -> 4-Hydroxydiclofenac [extracellular space]

32. transport of D-Glucuronate 4-Hydroxybenzyl Ketoprofen Glucuronide (4OH_KP_GLCt)
   4-Hydroxybenzyl Ketoprofen Glucuronide [extracellular space] -> 4-Hydroxybenzyl Ketoprofen Glucuronide [cytosol]
   Genes: 1154933.3.1209_58.peg or 1154933.3.1210_58.peg

33. beta-glucuronidase reaction product export 4-Hydroxybenzyl Ketoprofen (4OH_KPte)
   4-Hydroxybenzyl Ketoprofen [cytosol] -> 4-Hydroxybenzyl Ketoprofen [extracellular space]

34. transport of D-Glucuronate 4-Hydroxy Levamisole Glucuronide (4OH_LEVOLE_GLCt)
   4-Hydroxy Levamisole Glucuronide [extracellular space] -> 4-Hydroxy Levamisole Glucuronide [cytosol]
   Genes: 1154933.3.1209_58.peg or 1154933.3.1210_58.peg

35. beta-glucuronidase reaction product export 4-Hydroxy Levamisole (M1) (4OH_LEVOLEte)
   4-Hydroxy Levamisole (M1) [cytosol] -> 4-Hydroxy Levamisole (M1) [extracellular space]

36. transport of D-Glucuronate 4-Hydroxymethamphetamine Glucuronide (4OH_METH_GLCt)
   4-Hydroxymethamphetamine Glucuronide [extracellular space] -> 4-Hydroxymethamphetamine Glucuronide [cytosol]
   Genes: 1154933.3.1209_58.peg or 1154933.3.1210_58.peg

37. beta-glucuronidase reaction product export 4-Hydroxymethamphetamine (4OH_METHte)
   4-Hydroxymethamphetamine [cytosol] -> 4-Hydroxymethamphetamine [extracellular space]

38. transport of D-Glucuronate 4-Hydroxypropranolol Glucuronide (4OH_PROPL_GLCt)
   4-Hydroxypropranolol Glucuronide [extracellular space] -> 4-Hydroxypropranolol Glucuronide [cytosol]
   Genes: 1154933.3.1209_58.peg or 1154933.3.1210_58.peg

39. beta-glucuronidase reaction product export 4-Hydroxypropanolol (4OH_PROPLte)
   4-Hydroxypropanolol [cytosol] -> 4-Hydroxypropanolol [extracellular space]

40. transport of D-Glucuronate 4-Hydroxy Triazolam Glucuronide (4OH_TRZ_GLCt)
   4-Hydroxy Triazolam Glucuronide [extracellular space] -> 4-Hydroxy Triazolam Glucuronide [cytosol]
   Genes: 1154933.3.1209_58.peg or 1154933.3.1210_58.peg

41. beta-glucuronidase reaction product export 4-Hydroxytriazolam (4OH_TRZte)
   4-Hydroxytriazolam [cytosol] -> 4-Hydroxytriazolam [extracellular space]

42. transport of D-Glucuronate 4-Hydroxyvoriconazole Glucuronide (4OH_VCZ_GLCt)
   4-Hydroxyvoriconazole Glucuronide [extracellular space] -> 4-Hydroxyvoriconazole Glucuronide [cytosol]
   Genes: 1154933.3.1209_58.peg or 1154933.3.1210_58.peg

43. beta-glucuronidase reaction product export 4-Hydroxyvoriconazole (4OH_VCZte)
   4-Hydroxyvoriconazole [cytosol] -> 4-Hydroxyvoriconazole [extracellular space]

44. transport of D-Glucuronate 5-hydroxy-fluvastatin-glucuronide (5OHFVSGLUt)
   5-hydroxy-fluvastatin-glucuronide [extracellular space] -> 5-hydroxy-fluvastatin-glucuronide [cytosol]
   Genes: 1154933.3.1209_58.peg or 1154933.3.1210_58.peg

45. beta-glucuronidase reaction product export 5-hydroxy-fluvastatin (5OHFVSte)
   5-hydroxy-fluvastatin [cytosol] -> 5-hydroxy-fluvastatin [extracellular space]

46. transport of D-Glucuronate 5-Hydroxy-Sulfapyridine-O-Glucuronide (5OH_SULFP_GLCt)
   5-Hydroxy-Sulfapyridine-O-Glucuronide [extracellular space] -> 5-Hydroxy-Sulfapyridine-O-Glucuronide [cytosol]
   Genes: 1154933.3.1209_58.peg or 1154933.3.1210_58.peg

47. beta-glucuronidase reaction product export 5-Hydroxy-Sulfapyridine (5OH_SULFPte)
   5-Hydroxy-Sulfapyridine [cytosol] -> 5-Hydroxy-Sulfapyridine [extracellular space]

48. transport of D-Glucuronate 6-beta-OH-gliclazide-glucuronide (6BHGLZGLCt)
   6-beta-OH-gliclazide-glucuronide [extracellular space] -> 6-beta-OH-gliclazide-glucuronide [cytosol]
   Genes: 1154933.3.1209_58.peg or 1154933.3.1210_58.peg

49. beta-glucuronidase reaction product export 6-beta-OH-gliclazide (6BHGLZte)
   6-beta-OH-gliclazide [cytosol] -> 6-beta-OH-gliclazide [extracellular space]

50. transport of D-Glucuronate 6-hydroxy-fluvastatin-glucuronide (6OHFVSGLUt)
   6-hydroxy-fluvastatin-glucuronide [extracellular space] -> 6-hydroxy-fluvastatin-glucuronide [cytosol]
   Genes: 1154933.3.1209_58.peg or 1154933.3.1210_58.peg

51. beta-glucuronidase reaction product export 6-hydroxy-fluvastatin (6OHFVSte)
   6-hydroxy-fluvastatin [cytosol] -> 6-hydroxy-fluvastatin [extracellular space]

52. Transport of D-Glucuronate (in),7-beta-OH-gliclazide-glucuronide (7BHGLZGLCt)
   7-beta-OH-gliclazide-glucuronide [extracellular space] -> 7-beta-OH-gliclazide-glucuronide [cytosol]
   Genes: 1154933.3.1209_58.peg or 1154933.3.1210_58.peg

53. beta-glucuronidase reaction product export,7-beta-OH-gliclazide (7BHGLZte)
   7-beta-OH-gliclazide [cytosol] -> 7-beta-OH-gliclazide [extracellular space]

54. transport of D-Glucuronate 7-hydroxy-Efavirenz Glucuronide (7OH_EFV_GLCt)
   7-hydroxy-Efavirenz Glucuronide [extracellular space] -> 7-hydroxy-Efavirenz Glucuronide [cytosol]
   Genes: 1154933.3.1209_58.peg or 1154933.3.1210_58.peg

55. beta-glucuronidase reaction product export 7-hydroxy-Efavirenz (7OH_EFVte)
   7-hydroxy-Efavirenz [cytosol] -> 7-hydroxy-Efavirenz [extracellular space]

56. transport of D-Glucuronate 8 14-Dihydroxyefavirenz Glucuronide (814DIOH_EFV_GLCt)
   8,14-Dihydroxyefavirenz Glucuronide [extracellular space] -> 8,14-Dihydroxyefavirenz Glucuronide [cytosol]
   Genes: 1154933.3.1209_58.peg or 1154933.3.1210_58.peg

57. beta-glucuronidase reaction product export 8 14-Dihydroxyefavirenz (814DIOH_EFVte)
   8,14-Dihydroxyefavirenz [cytosol] -> 8,14-Dihydroxyefavirenz [extracellular space]

58. transport of D-Glucuronate 8-hydroxy-Efavirenz Glucuronide (8OH_EFV_GLCt)
   8-hydroxy-Efavirenz Glucuronide [extracellular space] -> 8-hydroxy-Efavirenz Glucuronide [cytosol]
   Genes: 1154933.3.1209_58.peg or 1154933.3.1210_58.peg

59. beta-glucuronidase reaction product export 8-hydroxy-Efavirenz (8OH_EFVte)
   8-hydroxy-Efavirenz [cytosol] -> 8-hydroxy-Efavirenz [extracellular space]

60. Acetaldehyde Reversible Transport (ACALDt)
   Acetaldehyde [extracellular space] <-> Acetaldehyde [cytosol]

61. N-acetylglucosamine transport via proton symport irreversible (ACGAMt2)
   N-acetyl-D-glucosamine [extracellular space] + H+ [extracellular space] -> N-acetyl-D-glucosamine [cytosol] + H+ [cytosol]

62. N-Acetyl-D-glucosamine transport via PEP:Pyr PTS (ACGApts), EC 2.7.1.69
   N-acetyl-D-glucosamine [extracellular space] + Phosphoenolpyruvate [cytosol] -> N-acetyl-D-glucosamine 6-phosphate(2-) [cytosol] + Pyruvate [cytosol]
   Genes: SAG0342_RS114000 and unknown genes

63. transport of D-Glucuronate Acetaminophen glucuronide (ACMPGLUt)
   Acetaminophen glucuronide [extracellular space] -> Acetaminophen glucuronide [cytosol]
   Genes: 1154933.3.1209_58.peg or 1154933.3.1210_58.peg

64. transport of D-Glucuronate Acetaminophen Glucuronide (ACMP_GLCt)
   Acetaminophen Glucuronide [extracellular space] -> Acetaminophen Glucuronide [cytosol]
   Genes: 1154933.3.1209_58.peg or 1154933.3.1210_58.peg

65. beta-glucuronidase reaction product export Acetaminophen (ACMPte)
   acetaminophen/ paracetamol [cytosol] -> acetaminophen/ paracetamol [extracellular space]

66. N-acetylneuraminic acid uptake via ABC transporter (ACNAMabc)
   N-acetylneuraminate [extracellular space] + ATP [cytosol] + H2O [cytosol] -> N-acetylneuraminate [cytosol] + ADP [cytosol] + H+ [cytosol] + phosphate [cytosol]

67. R acetoin diffusion (ACTNdiff)
   (R)-Acetoin [extracellular space] <-> (R)-Acetoin [cytosol]

68. transport of D-Glucuronate Acetyl 4-Aminobenzoylglycine Glucuronide (AC_AMN_B_GLY_GLCt)
   Acetyl 4-Aminobenzoylglycine Glucuronide [extracellular space] -> Acetyl 4-Aminobenzoylglycine Glucuronide [cytosol]
   Genes: 1154933.3.1209_58.peg or 1154933.3.1210_58.peg

69. beta-glucuronidase reaction product export Acetyl 4-Aminobenzoylglycine (AC_AMN_B_GLYte)
   Acetyl 4-Aminobenzoylglycine [cytosol] -> Acetyl 4-Aminobenzoylglycine [extracellular space]

70. acetate transporter (ACtr)
   Acetate [extracellular space] <-> Acetate [cytosol]

71. Adenosylcobalamin transport via ABC system (ADOCBLabc)
   Adenosylcobalamin [extracellular space] + ATP [cytosol] + H2O [cytosol] -> Adenosylcobalamin [cytosol] + ADP [cytosol] + H+ [cytosol] + phosphate [cytosol]
   Genes: 1154933.3.1270_58.peg

72. L-alanyl-L-aspartate transport via ABC system (ALAASPabc)
   L-alanyl-L-aspartate [extracellular space] + ATP [cytosol] + H2O [cytosol] -> ADP [cytosol] + L-alanyl-L-aspartate [cytosol] + H+ [cytosol] + phosphate [cytosol]
   Genes: SAG0342_RS111295 or (SAG0342_RS111305 or SAG0342_RS116850) or (SAG0342_RS111300 or SAG0342_RS116855) or SAG0342_RS111315

73. L-alanyl-L-glutamine transport via ABC system (ALAGLNabc)
   L-alanyl-L-glutamine [extracellular space] + ATP [cytosol] + H2O [cytosol] -> ADP [cytosol] + L-alanyl-L-glutamine [cytosol] + H+ [cytosol] + phosphate [cytosol]
   Genes: SAG0342_RS111295 or (SAG0342_RS111305 or SAG0342_RS116850) or (SAG0342_RS111300 or SAG0342_RS116855) or SAG0342_RS111315

74. L-alanyl-L-glutamate transport via ABC system (ALAGLUabc)
   L-alanyl-L-glutamate [extracellular space] + ATP [cytosol] + H2O [cytosol] -> ADP [cytosol] + L-alanyl-L-glutamate [cytosol] + H+ [cytosol] + phosphate [cytosol]
   Genes: SAG0342_RS111295 or (SAG0342_RS116850 or SAG0342_RS111305) or (SAG0342_RS116855 or SAG0342_RS111300) or SAG0342_RS111315

75. L-alanylglycine transport via ABC system (ALAGLYabc)
   L-alanylglycine [extracellular space] + ATP [cytosol] + H2O [cytosol] -> ADP [cytosol] + L-alanylglycine [cytosol] + H+ [cytosol] + phosphate [cytosol]
   Genes: SAG0342_RS111295 or (SAG0342_RS111305 or SAG0342_RS116850) or (SAG0342_RS111300 or SAG0342_RS116855) or SAG0342_RS111315

76. L-alanyl-L-histidine transport via ABC system (ALAHISabc)
   L-alanyl-L-histidine [extracellular space] + ATP [cytosol] + H2O [cytosol] -> ADP [cytosol] + L-alanyl-L-histidine [cytosol] + H+ [cytosol] + phosphate [cytosol]
   Genes: SAG0342_RS111295 or (SAG0342_RS111305 or SAG0342_RS116850) or (SAG0342_RS116855 or SAG0342_RS111300) or SAG0342_RS111315

77. L-alanyl-L-leucine transport via ABC system (ALALEUabc)
   L-alanyl-L-leucine [extracellular space] + ATP [cytosol] + H2O [cytosol] -> ADP [cytosol] + L-alanyl-L-leucine [cytosol] + H+ [cytosol] + phosphate [cytosol]
   Genes: SAG0342_RS111295 or (SAG0342_RS116850 or SAG0342_RS111305) or (SAG0342_RS111300 or SAG0342_RS116855) or SAG0342_RS111315

78. L-alanyl-L-threonine transport via ABC system (ALATHRabc)
   L-alanyl-L-threonine [extracellular space] + ATP [cytosol] + H2O [cytosol] -> ADP [cytosol] + L-alanyl-L-threonine [cytosol] + H+ [cytosol] + phosphate [cytosol]
   Genes: SAG0342_RS111295 or (SAG0342_RS111305 or SAG0342_RS116850) or (SAG0342_RS111300 or SAG0342_RS116855) or SAG0342_RS111315

79. L-Alanine Reversible Transport via Proton Symport (ALAt2r)
   L-alanine [extracellular space] + H+ [extracellular space] <-> L-alanine [cytosol] + H+ [cytosol]

80. transport of D-Glucuronate 4-Hydroxyalprazolam Glucuronide (ALPZ_4OH_GLCt)
   4-Hydroxyalprazolam Glucuronide [extracellular space] -> 4-Hydroxyalprazolam Glucuronide [cytosol]
   Genes: 1154933.3.1209_58.peg or 1154933.3.1210_58.peg

81. beta-glucuronidase reaction product export 4-Hydroxyalprazolam (ALPZ_4OHte)
   4-Hydroxyalprazolam [cytosol] -> 4-Hydroxyalprazolam [extracellular space]

82. transport of D-Glucuronate Alpha-Hydroxyalprazolam Glucuronide (ALPZ_AOH_GLCt)
   Alpha-Hydroxyalprazolam Glucuronide [extracellular space] -> Alpha-Hydroxyalprazolam Glucuronide [cytosol]
   Genes: 1154933.3.1209_58.peg or 1154933.3.1210_58.peg

83. beta-glucuronidase reaction product export Alpha-Hydroxyalprazolam (ALPZ_AOHte)
   Alpha-Hydroxyalprazolam [cytosol] -> Alpha-Hydroxyalprazolam [extracellular space]

84. transport of D-Glucuronate Desmethylalfentanil Glucuronide (AM14 Glucuronide) (AM14_GLCt)
   Desmethylalfentanil Glucuronide (AM14 Glucuronide) [extracellular space] -> Desmethylalfentanil Glucuronide (AM14 Glucuronide) [cytosol]
   Genes: 1154933.3.1209_58.peg or 1154933.3.1210_58.peg

85. beta-glucuronidase reaction product export Desmethylalfentanil (AM14) (AM14te)
   Desmethylalfentanil (AM14) [cytosol] -> Desmethylalfentanil (AM14) [extracellular space]

86. beta-glucuronidase reaction product export AM1c (cyclosporine) (AM1CCSte)
   AM1c (cyclosporine) [cytosol] -> AM1c (cyclosporine) [extracellular space]

87. transport of D-Glucuronate AM1c-glucuronide (cyclosporine) (AM1CGLCt)
   AM1c-glucuronide (cyclosporine) [extracellular space] -> AM1c-glucuronide (cyclosporine) [cytosol]
   Genes: 1154933.3.1209_58.peg or 1154933.3.1210_58.peg

88. transport of D-Glucuronate N-(4-Hydroxyphenyl)Propanamide Glucuronide (AM5 Glucuronide) (AM5_GLCt)
   N-(4-Hydroxyphenyl)Propanamide Glucuronide (AM5 Glucuronide) [extracellular space] -> N-(4-Hydroxyphenyl)Propanamide Glucuronide (AM5 Glucuronide) [cytosol]
   Genes: 1154933.3.1209_58.peg or 1154933.3.1210_58.peg

89. beta-glucuronidase reaction product export N-(4-Hydroxyphenyl)Propanamide (AM5) (AM5te)
   N-(4-Hydroxyphenyl)Propanamide (AM5) [cytosol] -> N-(4-Hydroxyphenyl)Propanamide (AM5) [extracellular space]

90. transport of D-Glucuronate Desmethylnoralfentanil Glucuronide (AM6 Glucuronide) (AM6_GLCt)
   Desmethylnoralfentanil Glucuronide (AM6 Glucuronide) [extracellular space] -> Desmethylnoralfentanil Glucuronide (AM6 Glucuronide) [cytosol]
   Genes: 1154933.3.1209_58.peg or 1154933.3.1210_58.peg

91. beta-glucuronidase reaction product export Desmethylnoralfentanil (AM6) (AM6te)
   Desmethylnoralfentanil (AM6) [cytosol] -> Desmethylnoralfentanil (AM6) [extracellular space]

92. transport of D-Glucuronate Carboxylamiodarone Glucuronide (M19) (AMIO_C_GLCt)
   Carboxylamiodarone Glucuronide (M19) [extracellular space] -> Carboxylamiodarone Glucuronide (M19) [cytosol]
   Genes: 1154933.3.1209_58.peg or 1154933.3.1210_58.peg

93. beta-glucuronidase reaction product export Carboxylamiodarone (M12) (AMIO_Cte)
   Carboxylamiodarone (M12) [cytosol] -> Carboxylamiodarone (M12) [extracellular space]

94. transport of D-Glucuronate Amiodarone Glucuronide (M16) (AMIO_GLCt)
   Amiodarone Glucuronide (M16) [extracellular space] -> Amiodarone Glucuronide (M16) [cytosol]
   Genes: 1154933.3.1209_58.peg or 1154933.3.1210_58.peg

95. beta-glucuronidase reaction product export Amiodarone (AMIOte)
   Amiodarone [cytosol] -> Amiodarone [extracellular space]

96. transport of D-Glucuronate Amantadine M6 Glucuronide (AMNTD_M6_GLCt)
   Amantadine M6 Glucuronide [extracellular space] -> Amantadine M6 Glucuronide [cytosol]
   Genes: 1154933.3.1209_58.peg or 1154933.3.1210_58.peg

97. beta-glucuronidase reaction product export Oxidation Product Of M3 M6 (AMNTD_M6te)
   Oxidation Product Of M3 M6 [cytosol] -> Oxidation Product Of M3 M6 [extracellular space]

98. transport of D-Glucuronate 4-Aminobenzoylglycine Glucuronide (AMN_B_GLY_GLCt)
   4-Aminobenzoylglycine Glucuronide [extracellular space] -> 4-Aminobenzoylglycine Glucuronide [cytosol]
   Genes: 1154933.3.1209_58.peg or 1154933.3.1210_58.peg

99. beta-glucuronidase reaction product export 4-Aminobenzoylglycine (AMN_B_GLYte)
   4-Aminobenzoylglycine [cytosol] -> 4-Aminobenzoylglycine [extracellular space]

100. arbutin transport via PEP:Pyr PTS (ARBTpts)
   Arbutin [extracellular space] + Phosphoenolpyruvate [cytosol] -> Arbutin 6-phosphate [cytosol] + Pyruvate [cytosol]
   Genes: SAG0342_RS114000 and (SAG0342_RS119665 or SAG0342_RS114145) and (SAG0342_RS114145 or SAG0342_RS119665) and unknown gene and (SAG0342_RS114145 or SAG0342_RS119665)

101. L-arabinose transport via ABC system (ARBabc), EC 3.6.3.17
   L-arabinose [extracellular space] + ATP [cytosol] + H2O [cytosol] -> ADP [cytosol] + L-arabinose [cytosol] + H+ [cytosol] + phosphate [cytosol]
   Genes: SAG0342_RS111835

102. L-arginine transport via ABC system (ARGabc), EC 3.6.3.21
   L-arginine [extracellular space] + ATP [cytosol] + H2O [cytosol] -> ADP [cytosol] + L-arginine [cytosol] + H+ [cytosol] + phosphate [cytosol]
   Genes: 1154933.3.1889_30.peg

103. Y+Lat2 Utilized Transport (r1667)
   L-arginine [extracellular space] + Ornithine [cytosol] <-> L-arginine [cytosol] + Ornithine [extracellular space]
   Genes: 1154933.3.1018.peg or 1154933.3.976.peg

104. L arginine transport in via proton symport (ARGt2)
   L-arginine [extracellular space] + H+ [extracellular space] -> L-arginine [cytosol] + H+ [cytosol]

105. arsenobetaine transport in via ABC system (ARSENBabc)
   Arsenobetaine [extracellular space] + ATP [cytosol] + H2O [cytosol] -> ADP [cytosol] + Arsenobetaine [cytosol] + H+ [cytosol] + phosphate [cytosol]
   Genes: SAG0342_RS118940 and SAG0342_RS118940 and SAG0342_RS118945

106. arsenobetaine transport in via proton symport (ARSENBt2)
   Arsenobetaine [extracellular space] + H+ [extracellular space] <-> Arsenobetaine [cytosol] + H+ [cytosol]
   Genes: SAG0342_RS119135 or SAG0342_RS119130

107. L-asparagine reversible transport via proton symport (ASNt2r)
   L-asparagine [extracellular space] + H+ [extracellular space] <-> L-asparagine [cytosol] + H+ [cytosol]

108. L-aspartate reversible transport via proton symport (ASPt2r)
   L-aspartate [extracellular space] + H+ [extracellular space] <-> L-aspartate [cytosol] + H+ [cytosol]

109. beta-glucuronidase reaction product export atorvastatin-acid (ATVACIDte)
   atorvastatin-acid [cytosol] -> atorvastatin-acid [extracellular space]

110. transport of D-Glucuronate atorvastatin-acyl-glucuronide / G2 (ATVACYLGLUCt)
   atorvastatin-acyl-glucuronide / G2 [extracellular space] -> atorvastatin-acyl-glucuronide / G2 [cytosol]
   Genes: 1154933.3.1209_58.peg or 1154933.3.1210_58.peg

111. transport of D-Glucuronate atorvastatin-ether-glucuronide -G1 (ATVETHGLUCt)
   atorvastatin-ether-glucuronide -G1 [extracellular space] -> atorvastatin-ether-glucuronide -G1 [cytosol]
   Genes: 1154933.3.1209_58.peg or 1154933.3.1210_58.peg

112. transport of D-Glucuronate atorvastatin-lactone-ether-glucuronide / G3 (ATVLACGLUCt)
   atorvastatin-lactone-ether-glucuronide / G3 [extracellular space] -> atorvastatin-lactone-ether-glucuronide / G3 [cytosol]
   Genes: 1154933.3.1209_58.peg or 1154933.3.1210_58.peg

113. beta-glucuronidase reaction product export atorvastatin-lactone (ATVLACte)
   atorvastatin-lactone [cytosol] -> atorvastatin-lactone [extracellular space]

114. transport of D-Glucuronate Bis-(P-Hydroxy-Phenyl)-Pyridyl-2-Methane Glucuronide (BHPM_GLCt)
   Bis-(P-Hydroxy-Phenyl)-Pyridyl-2-Methane Glucuronide [extracellular space] -> Bis-(P-Hydroxy-Phenyl)-Pyridyl-2-Methane Glucuronide [cytosol]
   Genes: 1154933.3.1209_58.peg or 1154933.3.1210_58.peg

115. beta-glucuronidase reaction product export (Bis-(P-Hydroxyphenyl)-Pyridyl-2-Methane (BHPMte)
   (Bis-(P-Hydroxyphenyl)-Pyridyl-2-Methane [cytosol] -> (Bis-(P-Hydroxyphenyl)-Pyridyl-2-Methane [extracellular space]

116. beta-glucuronidase reaction product export BILR 355 (BILR_355te)
   BILR 355 [cytosol] -> BILR 355 [extracellular space]

117. transport of D-Glucuronate BILR M10 (BILR_M10t)
   BILR M10 [extracellular space] -> BILR M10 [cytosol]
   Genes: 1154933.3.1209_58.peg or 1154933.3.1210_58.peg

118. transport of D-Glucuronate BILR M12 (BILR_M12t)
   BILR M12 [extracellular space] -> BILR M12 [cytosol]
   Genes: 1154933.3.1209_58.peg or 1154933.3.1210_58.peg

119. beta-glucuronidase reaction product export BILR M14 (BILR_M14te)
   BILR M14 [cytosol] -> BILR M14 [extracellular space]

120. transport of D-Glucuronate BILR M15 (BILR_M15t)
   BILR M15 [extracellular space] -> BILR M15 [cytosol]
   Genes: 1154933.3.1209_58.peg or 1154933.3.1210_58.peg

121. transport of D-Glucuronate BILR M16 (BILR_M16t)
   BILR M16 [extracellular space] -> BILR M16 [cytosol]
   Genes: 1154933.3.1209_58.peg or 1154933.3.1210_58.peg

122. beta-glucuronidase reaction product export BILR M7 (BILR_M7te)
   BILR M7 [cytosol] -> BILR M7 [extracellular space]

123. transport of D-Glucuronate Bosentan Glucuronide (BSN_GLCt)
   Bosentan Glucuronide [extracellular space] -> Bosentan Glucuronide [cytosol]
   Genes: 1154933.3.1209_58.peg or 1154933.3.1210_58.peg

124. beta-glucuronidase reaction product export Bosentan (BSNte)
   Bosentan [cytosol] -> Bosentan [extracellular space]

125. Biotin transport via ABC system (BTNabc)
   ATP [cytosol] + Biotin [extracellular space] + H2O [cytosol] -> ADP [cytosol] + Biotin [cytosol] + H+ [cytosol] + phosphate [cytosol]
   Genes: 1154933.3.678_16.peg or 1154933.3.834_16.peg

126. transport of D-Glucuronate Benzoic acid glucuronide (BZ_GLCt)
   Benzoic Acid Glucuronide [extracellular space] -> Benzoic Acid Glucuronide [cytosol]
   Genes: 1154933.3.1209_58.peg or 1154933.3.1210_58.peg

127. beta-glucuronidase reaction product export Benzoate (BZte)
   benzoate [cytosol] -> benzoate [extracellular space]

128. Transport of D-Glucuronate (in),S-carboxy ibuprofen glucuronide (CARIBUPGLU_St)
   S-carboxy ibuprofen glucuronide [extracellular space] -> S-carboxy ibuprofen glucuronide [cytosol]
   Genes: 1154933.3.1209_58.peg or 1154933.3.1210_58.peg

129. beta-glucuronidase reaction product export,S-carboxy ibuprofen (CARIBUP_Ste)
   S-carboxy ibuprofen [cytosol] -> S-carboxy ibuprofen [extracellular space]

130. Calcium transport via proton antiport, irreversible (CAt4i)
   calcium(2+) [extracellular space] + H+ [cytosol] -> calcium(2+) [cytosol] + H+ [extracellular space]

131. transport of D-Glucuronate Carbamazepine Glucuronide (CBZ_GLCt)
   Carbamazepine Glucuronide [extracellular space] -> Carbamazepine Glucuronide [cytosol]
   Genes: 1154933.3.1209_58.peg or 1154933.3.1210_58.peg

132. beta-glucuronidase reaction product export Carbamazepine (CBZte)
   Carbamazepine [cytosol] -> Carbamazepine [extracellular space]

133. transport of D-Glucuronate CD6168 Glucuronide (CD6168_GLCt)
   CD6168 Glucuronide [extracellular space] -> CD6168 Glucuronide [cytosol]
   Genes: 1154933.3.1209_58.peg or 1154933.3.1210_58.peg

134. beta-glucuronidase reaction product export CD6168 (CD6168te)
   CD6168 [cytosol] -> CD6168 [extracellular space]

135. cellobiose transport via PEPPyr PTS (CELBpts)
   cellobiose [extracellular space] + Phosphoenolpyruvate [cytosol] -> 6-Phospho-beta-D-glucosyl-(1,4)-D-glucose [cytosol] + Pyruvate [cytosol]
   Genes: (SAG0342_RS119890 and SAG0342_RS119880) or SAG0342_RS119885

136. L-cysteinylglycine transport via ABC system (CGLYabc)
   ATP [cytosol] + L-cysteinylglycine [extracellular space] + H2O [cytosol] -> ADP [cytosol] + L-cysteinylglycine [cytosol] + H+ [cytosol] + phosphate [cytosol]
   Genes: SAG0342_RS111295 or (SAG0342_RS116850 or SAG0342_RS111305) or (SAG0342_RS116855 or SAG0342_RS111300) or SAG0342_RS111315

137. transport of D-Glucuronate Chloramphenicol 3-Glucuronide (CHLPHNCL_GLCt)
   Chloramphenicol 3-Glucuronide [extracellular space] -> Chloramphenicol 3-Glucuronide [cytosol]
   Genes: 1154933.3.1209_58.peg or 1154933.3.1210_58.peg

138. beta-glucuronidase reaction product export Chloramphenicol (CHLPHNCLte)
   Chloramphenicol [cytosol] -> Chloramphenicol [extracellular space]

139. choline transport via ABC system (CHLabc)
   ATP [cytosol] + Choline [extracellular space] + H2O [cytosol] -> ADP [cytosol] + Choline [cytosol] + H+ [cytosol] + phosphate [cytosol]
   Genes: SAG0342_RS110670 and SAG0342_RS110655 and SAG0342_RS110660 and SAG0342_RS110665

140. Choline ABC transport (CHOLabc)
   ATP [cytosol] + Choline sulfate [extracellular space] + H2O [cytosol] -> ADP [cytosol] + Choline sulfate [cytosol] + H+ [cytosol] + phosphate [cytosol]
   Genes: SAG0342_RS110660 and SAG0342_RS110665 and SAG0342_RS110655 and SAG0342_RS110670

141. transport of D-Glucuronate Carboxycelecoxib Glucuronide (CLCXB_C_GLCt)
   Carboxycelecoxib Glucuronide [extracellular space] -> Carboxycelecoxib Glucuronide [cytosol]
   Genes: 1154933.3.1209_58.peg or 1154933.3.1210_58.peg

142. beta-glucuronidase reaction product export Carboxycelecoxib (CLCXB_Cte)
   Carboxycelecoxib [cytosol] -> Carboxycelecoxib [extracellular space]

143. transport of D-Glucuronate Celecoxib Glucuronide (CLCXB_GLCt)
   Celecoxib Glucuronide [extracellular space] -> Celecoxib Glucuronide [cytosol]
   Genes: 1154933.3.1209_58.peg or 1154933.3.1210_58.peg

144. beta-glucuronidase reaction product export Celecoxib (CLCXBte)
   Celecoxib [cytosol] -> Celecoxib [extracellular space]

145. beta-glucuronidase reaction product export Clopidogrel Carboxylic Acid (CLOBI_Cte)
   Clopidogrel Carboxylic Acid [cytosol] -> Clopidogrel Carboxylic Acid [extracellular space]

146. transport of D-Glucuronate Clopidogrel Acyl-Beta-D-Glucuronide (CLOBI_GLCt)
   Clopidogrel Acyl-Beta-D-Glucuronide [extracellular space] -> Clopidogrel Acyl-Beta-D-Glucuronide [cytosol]
   Genes: 1154933.3.1209_58.peg or 1154933.3.1210_58.peg

147. CO2 Transporter via Diffusion (CO2t)
   CO2 [extracellular space] <-> CO2 [cytosol]

148. cobalt transport in/out via permease (no H+) (COBALTt5)
   Co2+ [cytosol] <-> Co2+ [extracellular space]
   Genes: SAG0342_RS113750 or SAG0342_RS116315 or SAG0342_RS118525

149. L-carnitine transport via ABC system (CRNabc)
   ATP [cytosol] + L-Carnitine [extracellular space] + H2O [cytosol] -> ADP [cytosol] + L-Carnitine [cytosol] + H+ [cytosol] + phosphate [cytosol]
   Genes: SAG0342_RS110665 and SAG0342_RS110660 and SAG0342_RS110655 and SAG0342_RS110670

150. beta-glucuronidase reaction product export cerivastatin-M1 (CRVSM1te)
   cerivastatin-M1 [cytosol] -> cerivastatin-M1 [extracellular space]

151. beta-glucuronidase reaction product export cerivastatin-M23 (CRVSM23te)
   cerivastatin-M23 [cytosol] -> cerivastatin-M23 [extracellular space]

152. Crotono-betaine ABC transport (CTBTabc)
   ATP [cytosol] + crotonobetaine [extracellular space] + H2O [cytosol] -> ADP [cytosol] + crotonobetaine [cytosol] + H+ [cytosol] + phosphate [cytosol]
   Genes: SAG0342_RS118945 and SAG0342_RS118940 and SAG0342_RS118940

153. transport of D-Glucuronate cerivastatin-M1-glucuronide (CVM1GLUCt)
   cerivastatin-M1-glucuronide [extracellular space] -> cerivastatin-M1-glucuronide [cytosol]
   Genes: 1154933.3.1209_58.peg or 1154933.3.1210_58.peg

154. transport of D-Glucuronate cerivastatin-M23-glucuronide (CVM23GLUCt)
   cerivastatin-M23-glucuronide [extracellular space] -> cerivastatin-M23-glucuronide [cytosol]
   Genes: 1154933.3.1209_58.peg or 1154933.3.1210_58.peg

155. L-cysteine transport via ABC system (CYSabc), EC 3.6.3.21
   ATP [cytosol] + L-cysteine [extracellular space] + H2O [cytosol] -> ADP [cytosol] + L-cysteine [cytosol] + H+ [cytosol] + phosphate [cytosol]
   Genes: 1154933.3.158_20.peg or 1154933.3.159_19.peg or 1154933.3.457_19.peg

156. transport of D-Glucuronate Deaminated Amiodarone Glucuronide (M14) (DAA_GLCt)
   Deaminated Amiodarone Glucuronide (M14) [extracellular space] -> Deaminated Amiodarone Glucuronide (M14) [cytosol]
   Genes: 1154933.3.1209_58.peg or 1154933.3.1210_58.peg

157. beta-glucuronidase reaction product export Deaminated Amiodarone (M5) (DAAte)
   Deaminated Amiodarone (M5) [cytosol] -> Deaminated Amiodarone (M5) [extracellular space]

158. diacetyl transport out via proton antiport (DACTt3)
   Diacetyl [cytosol] + H+ [extracellular space] -> Diacetyl [extracellular space] + H+ [cytosol]